FNEF8-bin_25_2_model_KBase_model (celawson87/reverseEcology): Exchange and demand reactions
Organism: an organism or community that the file does not name
66 reactions.

Boundary reactions, extracellular_0, both ways: H+; Adenosine; Pb; L-alanylglycine; Deoxyuridine; ala-L-Thr-L; PPi; ala-L-glu-L; Cd2+; Cbl; Inosine; H2O; L-Glutamate; Na+; Cytidine; Cu2+; Thymidine; Cys-Gly; NH3; Fe2+; Nicotinamide ribonucleotide; Glycerol; Gly-Met; Phosphate; Succinate; Deoxyadenosine; Uridine; ala-L-asp-L; Deoxycytidine; Gly-Phe; Xylose; Gly-Cys; Deoxyguanosine; Glucuronate; Gly-Gln; Deoxyinosine; Vitamin B12r; D-Galacturonate; Fumarate; Mg; K+; L-Malate; Gly-Tyr; fe3; Mn2+; Co2+; Guanosine; 2-Oxoglutarate; Hg2+; Ala-Leu; gly-asp-L; gly-pro-L; Sulfate; Gly-Leu; O2; Vitamin B12; L-Aspartate; gly-glu-L; Ala-Gln; met-L-ala-L; gly-asn-L; Ala-His; CO2.

Boundary reactions, cytosol_0, both ways: S-Adenosyl-4-methylthio-2-oxobutanoate; glycogen(n-1); Biomass.